Phosphatidylethanolamine Biosynthesis PE(20:2(11Z,14Z)/14:0) (SMP0150626, PW152295)

Organism: Bos taurus
Category: Metabolite Pathway / Metabolic
Propagated by homology from SMP0015461

Reactions among these elements:
1. Ethanolamine + Adenosine triphosphate => O-Phosphoethanolamine + Adenosine diphosphate + Hydrogen Ion; catalyst: Choline/ethanolamine kinase
2. Cytidine triphosphate + O-Phosphoethanolamine => Pyrophosphate + CDP-ethanolamine; catalyst: Ethanolamine-phosphate cytidylyltransferase (PCYT2)
3. CDP-ethanolamine + DG(20:2(11Z,14Z)/14:0/0:0) => Cytidine monophosphate + PE(20:2(11Z,14Z)/14:0); catalyst: Choline/ethanolaminephosphotransferase
4. PC(20:2(11Z,14Z)/14:0) + L-Serine => Choline + PS(20:2(11Z,14Z)/14:0); catalyst: Phosphatidylserine synthase
5. PS(20:2(11Z,14Z)/14:0) => PE(20:2(11Z,14Z)/14:0) + Carbon dioxide; catalyst: Phosphatidylserine decarboxylase

Proteins:
Ethanolamine-phosphate cytidylyltransferase (PCYT2, Q5EA75)

Metabolites:
Adenosine diphosphate; Adenosine triphosphate; Carbon dioxide; CDP-ethanolamine; Choline; Cytidine monophosphate; Cytidine triphosphate; DG(20:2(11Z,14Z)/14:0/0:0); Ethanolamine; Hydrogen Ion; L-Serine; O-Phosphoethanolamine; PC(20:2(11Z,14Z)/14:0); PE(20:2(11Z,14Z)/14:0); Phosphatidylcholine; PS(20:2(11Z,14Z)/14:0); Pyrophosphate

Description:
Phosphatidylethanolamines (PE) are a class of phospholipids that incorporate a phosphoric acid headgroup into a diacylglycerol backbone. They are the second most abundant phospholipid in eukaryotic cell membranes, and contrary to phosphatidylcholine, it is concentrated with phosphatidylserine in the cell membrane's inner leaflet. In Homo sapiens, there exist two phosphatidylethanolamine biosynthesis pathways. In the visualization, all enzymes that are dark green in colour are membrane-localized. The first pathway synthesizes phosphatidylethanolamine from ethanolamine via the Kennedy pathway. First, the cytosol-localized enzyme choline/ethanolamine kinase catalyzes the conversion of choline into phosphocholine. Second, choline-phosphate cytidylyltransferase, localized to the endoplasmic reticulum membrane, catalyzes the conversion of phosphocholine to CDP-choline. Last, choline/ethanolaminephosphotransferase catalyzes phosphatidylcholine biosynthesis from CDP-choline. It requires either magnesium or manganese ions as cofactors. Phosphatidylethanolamine is also synthesized from phosphatidylserine at the mitochondrial inner membrane by phosphatidylserine decarboxylase. Phosphatidylserine, itself, is synthesized using a base-exchange reaction with phosphatidylcholine. This reaction is catalyzed by phosphatidylserine synthase which is located in the endoplasmic reticulum membrane.

References:
PMID 19393038, PMID 16305752, PMID 6859873